L-Alanine Metabolism (SMP0551594)

Organism: Escherichia coli E24377A
Category: Metabolite Pathway / Metabolic
Propagated by homology from SMP0000810

Summary:
L-alanine is an essential component of proteins and peptidoglycan. The latter also contains about three molecules of D-alanine for every L-alanine. Only about 10 percent of the total alanine synthesized flows into peptidoglycan.There are at least 3 ways to begin the biosynthesis of alanine. The first method for alanine biosynthesis begins with L-cysteine produced from L-cysteine biosynthesis pathway. L-cysteine reacts with an [L-cysteine desulfurase] L-cysteine persulfide through a cysteine desulfurase resulting in a release of [L-cysteine desulfurase] l-cysteine persulfide and L-alanine. The second method starts with pyruvic acid reacting with L-glutamic acid through a glutamate-pyruvate aminotransferase resulting in a oxoglutaric acid and L-alanine. The third method starts with L-glutamic acid interacting with Alpha-ketoisovaleric acid through a valine transaminase resulting in an oxoglutaric acid and L-valine. L-valine reacts with pyruvic acid through a valine-pyruvate aminotransferase resulting Alpha-ketoisovaleric acid and L-alanine. This first step of the pathway, which can be catalyzed by either of two racemases (biosynthetic or catabolic), also serves an essential role in biosynthesis because its product, D-alanine, is an essential component of cell wall peptidoglycan (murein). D-alanine is metabolized by an ATP driven D-alanine ligase A and B resulting in D-alanyl-D-alanine. This product is incorporated into the peptidoglycan biosynthesis. L-alanine is metabolized with alanine racemase, either catabolic or metabolic resulting in a D-alanine. This compound reacts with water and a quinone through a D-amino acid dehydrogenase resulting in Pyruvic acid, hydroquinone and ammonium, thus entering the central metabolism and thereby can serve as a total source of carbon and energy. The role of the dadX racemase is degradative and dadX racemase can be induced by alanine and is subject to catabolite repression.

References:
PMID 3528126, PMID 1630901, PMID 9278503, PMID 1993184, PMID 16738553, PMID 9205837, PMID 2825136, PMID 6373721, PMID 8041620, PMID 3897211, PMID 392469, PMID 3550695, PMID 7906689, PMID 8905232, PMID 10781607